One subsystem of Path2Models BMID000000140505, a genome-scale metabolic model of Escherichia coli (strain B / REL606): 32 reactions and 67 genes.
The model assigns no subsystems; reactions are grouped by the KEGG pathway of their KEGG reaction, so a group may be only a fragment of its pathway. Arrows are two-way because the pipeline did not curate directions.

reaction | equation | compartment | EC | gene rule | PMID
5-phosphoribosylamine:diphosphate phospho-alpha-D-ribosyltransferase (glutamate-amidating) | H2O + L-glutamine zwitterion + 5-phosphoribosyl diphosphate ⇌ diphosphate(3-) + 5-phosphonato-D-ribosylaminium(1-) + L-glutamate | intracellular | 2.4.2.14 | ECB_02237 or MetaCyc_GCQD_2445_MONOMER | -
hydrogen-carbonate:L-glutamine amido-ligase (ADP-forming, carbamate-phosphorylating) | H2O + 2 ATP + L-glutamine zwitterion + bicarbonate ⇌ 2 H(+) + carbamoyl phosphate(2-) + 2 ADP + L-glutamate + phosphate | intracellular | 6.3.5.5 | ECB_00036 or ECB_00037 or MetaCyc_GCQD_215_MONOMER or MetaCyc_GCQD_214_MONOMER | -
carbamoyl-phosphate:L-aspartate carbamoyltransferase | H(+) + N-carbamoyl-L-aspartate(2-) + phosphate ⇌ carbamoyl phosphate(2-) + L-aspartate(1-) | intracellular | 2.1.3.2 | ECB_04112 or ECB_04113 or MetaCyc_GCQD_4376_MONOMER or MetaCyc_GCQD_4375_MONOMER | -
IMP:L-aspartate ligase (GDP-forming) | H(+) + IMP(2-) + L-aspartate(1-) + GTP ⇌ 2 H(+) + GDP(2-) + N(6)-(1,2-dicarboxylatoethyl)-AMP(4-) + phosphate | intracellular | 6.3.4.4 | ECB_04044 or MetaCyc_GCQD_4309_MONOMER | -
N6-(1,2-dicarboxyethyl)AMP AMP-lyase (fumarate-forming) | AMP + fumarate(2-) ⇌ N(6)-(1,2-dicarboxylatoethyl)-AMP(4-) | intracellular | 4.3.2.2 | ECB_01129 or MetaCyc_GCQD_1329_MONOMER | -
L-aspartate:ammonia ligase (AMP-forming) | H(+) + diphosphate(3-) + AMP + L-asparagine zwitterion ⇌ NH4(+) + ATP + L-aspartate(1-) | intracellular | 6.3.1.1, 6.3.5.4 | ECB_03628 or ECB_00631 or ECB_01736 or ECB_02787 or MetaCyc_GCQD_3862_MONOMER | -
L-aspartate:L-glutamine amido-ligase (AMP-forming) | H2O + ATP + L-glutamine zwitterion + L-aspartate(1-) ⇌ H(+) + diphosphate(3-) + AMP + L-asparagine zwitterion + L-glutamate | intracellular | 6.3.5.4 | ECB_00631 or ECB_01736 or ECB_02787 or ECB_03628 or ECB_03077 or ECB_03078 or MetaCyc_GCQD_3862_MONOMER or MetaCyc_GCQD_822_MONOMER | -
L-Asparagine amidohydrolase | NH4(+) + L-aspartate(1-) ⇌ L-asparagine zwitterion + H2O | intracellular | 3.5.1.1, 3.5.1.38, 3.5.5.4 | ECB_01736 or ECB_02787 or ECB_00631 or ECB_03628 or MetaCyc_GCQD_1936_MONOMER or MetaCyc_GCQD_3011_MONOMER | -
L-Aspartate:2-oxoglutarate aminotransferase | oxaloacetate + L-glutamate ⇌ 2-oxoglutarate + L-aspartate(1-) | intracellular | 2.6.1.1 | ECB_00932 or ECB_02215 or MetaCyc_GCQD_1131_MONOMER | -
L-Alanine:2-oxoglutarate aminotransferase | pyruvate + L-glutamate ⇌ 2-oxoglutarate + L-alanine zwitterion | intracellular | 2.6.1.2 | ECB_02215 or ECB_00932 or MetaCyc_GCQD_2497_MONOMER or MetaCyc_GCQD_2423_MONOMER | -
L-Glutamate:NADP+ oxidoreductase (transaminating) | H(+) + 2-oxoglutarate + L-glutamine zwitterion + NADPH ⇌ NADP(+) + 2 L-glutamate | intracellular | 1.4.1.13 | ECB_03077 or ECB_03078 or ECB_00932 or ECB_01730 or ECB_00631 or MetaCyc_GCQD_3306_MONOMER or MetaCyc_GCQD_3305_MONOMER | -
L-glutamate:NAD+ oxidoreductase (transaminating) | H(+) + NADH(2-) + 2-oxoglutarate + L-glutamine zwitterion ⇌ NAD(+) + 2 L-glutamate | intracellular | 1.4.1.14 | ECB_03077 or ECB_03078 or ECB_00932 or ECB_01730 or ECB_00631 | -
L-Glutamate:NADP+ oxidoreductase (deaminating) | H2O + NADP(+) + L-glutamate ⇌ H(+) + NH4(+) + 2-oxoglutarate + NADPH | intracellular | 1.4.1.13, 1.4.1.2, 1.4.1.3, 1.4.1.4 | ECB_01730 or ECB_00932 or ECB_03077 or ECB_03078 or MetaCyc_GCQD_3306_MONOMER or MetaCyc_GCQD_3305_MONOMER or MetaCyc_GCQD_1930_MONOMER | -
4-aminobutanoate:2-oxoglutarate aminotransferase | 4-oxobutanoate + L-glutamate ⇌ 4-aminobutanoate + 2-oxoglutarate | intracellular | 2.6.1.19 | ECB_01279 or ECB_02518 or MetaCyc_GCQD_1479_MONOMER or MetaCyc_GCQD_2735_MONOMER | -
L-glutamate 1-carboxy-lyase (4-aminobutanoate-forming) | H(+) + L-glutamate ⇌ CO(2) + 4-aminobutanoate | intracellular | 4.1.1.15, 4.1.1.19 | ECB_01451 or ECB_03365 or MetaCyc_GCQD_1651_MONOMER or MetaCyc_GCQD_3599_MONOMER | -
4-aminobutyrate transaminase (pyruvate dependent) | 4-oxobutanoate + L-alanine zwitterion ⇌ 4-aminobutanoate + pyruvate | intracellular | 2.6.1.-, 2.6.1.96 | ECB_01279 or ECB_02518 | -
L-Alanine:glyoxylate aminotransferase | pyruvate + glycine ⇌ L-alanine zwitterion + glyoxylate | intracellular | 2.6.1.44 | ECB_02215 | -
L-Alanine:NAD+ oxidoreductase (deaminating) | H2O + L-alanine zwitterion + NAD(+) ⇌ H(+) + NADH(2-) + NH4(+) + pyruvate | intracellular | 1.4.1.1 | ECB_02215 | -
Succinate-semialdehyde:NAD+ oxidoreductase | 2 H(+) + NADH(2-) + succinate(2-) ⇌ 4-oxobutanoate + H2O + NAD(+) | intracellular | 1.2.1.16, 1.2.1.24 | ECB_02517 or MetaCyc_GCQD_1680_MONOMER | -
(S)-1-pyrroline-5-carboxylate:NAD+ oxidoreductase | 2 H2O + (S)-1-pyrroline-5-carboxylate + NAD(+) ⇌ H(+) + NADH(2-) + L-glutamate | intracellular | 1.5.1.-, 1.5.1.12 | ECB_01017 or MetaCyc_GCQD_1217_MONOMER | -
L-Glutamate:ammonia ligase (ADP-forming) | H(+) + L-glutamine zwitterion + ADP + phosphate ⇌ NH4(+) + ATP + L-glutamate | intracellular | 6.3.1.2 | ECB_03755 or ECB_00436 or ECB_01481 or MetaCyc_GCQD_4004_MONOMER | -
L-Glutamine amidohydrolase | H2O + L-glutamine zwitterion ⇌ NH4(+) + L-glutamate | intracellular | 1.4.1.13, 1.4.7.1, 3.5.1.2, 3.5.1.38, 4.3.3.6, 6.3.5.4, 6.3.5.5 | ECB_00436 or ECB_01481 or ECB_03755 or MetaCyc_GCQD_622_MONOMER or MetaCyc_GCQD_1679_MONOMER | -
(S)-1-pyrroline-5-carboxylate:NADP+ oxidoreductase | 2 H2O + (S)-1-pyrroline-5-carboxylate + NADP(+) ⇌ H(+) + NADPH + L-glutamate | intracellular | 1.5.1.12 | ECB_01017 | -
L-glutamine:D-fructose-6-phosphate isomerase (deaminating) | L-glutamine zwitterion + beta-D-fructofuranose 6-phosphate(2-) ⇌ 2-ammonio-2-deoxy-D-glucopyranose 6-phosphate(1-) + L-glutamate | intracellular | 2.6.1.16 | ECB_03613 or ECB_00635 or ECB_01118 or MetaCyc_GCQD_3847_MONOMER | -
L-glutamate:NAD+ oxidoreductase (deaminating) | H2O + NAD(+) + L-glutamate ⇌ H(+) + NADH(2-) + NH4(+) + 2-oxoglutarate | intracellular | 1.4.1.2, 1.4.1.3, 1.4.1.4 | ECB_01730 or ECB_00932 or ECB_03077 or ECB_03078 | -
L-Aspartic acid:oxygen oxidoreductase (deaminating) | H2O + dioxygen + L-aspartate(1-) ⇌ NH4(+) + hydrogen peroxide + oxaloacetate | intracellular | 1.4.3.15, 1.4.3.16, 1.4.3.2 | ECB_02468 | -
L-Aspartate ammonia-lyase | NH4(+) + fumarate(2-) ⇌ L-aspartate(1-) | intracellular | 3.5.1.38, 4.3.1.1 | ECB_04009 or MetaCyc_GCQD_4271_MONOMER | -
L-Citrulline:L-aspartate ligase (AMP-forming) | H(+) + diphosphate(3-) + AMP + (N(omega)-L-arginino)succinate(1-) ⇌ L-citrulline zwitterion + ATP + L-aspartate(1-) | intracellular | 6.3.4.5 | ECB_03038 or MetaCyc_GCQD_3265_MONOMER | -
L-alanine:oxaloacetate aminotransferase | pyruvate + L-aspartate(1-) ⇌ L-alanine zwitterion + oxaloacetate | intracellular | 2.6.1.12 | ECB_02215 | -
Carbon-dioxide:ammonia ligase (ADP-forming,carbamate-phosphorylating) | 3 H(+) + carbamoyl phosphate(2-) + 2 ADP + phosphate ⇌ CO(2) + NH4(+) + H2O + 2 ATP | intracellular | 6.3.4.16 | ECB_00278 or ECB_00471 or ECB_02707 or ECB_03712 | -
Succinate-semialdehyde:NADP+ oxidoreductase | 2 H(+) + succinate(2-) + NADPH ⇌ 4-oxobutanoate + H2O + NADP(+) | intracellular | 1.2.1.16, 1.2.1.79 | ECB_02517 or MetaCyc_GCQD_2734_MONOMER | -
2-(Nomega-L-arginino)succinate arginine-lyase (fumarate-forming) | L-argininium(1+) + fumarate(2-) ⇌ (N(omega)-L-arginino)succinate(1-) | intracellular | 4.3.2.1 | ECB_03845 or MetaCyc_GCQD_4094_MONOMER | -

Genes: ECB_02237, MetaCyc_GCQD_2445_MONOMER, ECB_01129, MetaCyc_GCQD_1329_MONOMER, ECB_04044, MetaCyc_GCQD_4309_MONOMER, ECB_00036, ECB_00037, MetaCyc_GCQD_215_MONOMER, MetaCyc_GCQD_214_MONOMER, ECB_04112, ECB_04113, MetaCyc_GCQD_4376_MONOMER, MetaCyc_GCQD_4375_MONOMER, ECB_03628, ECB_00631, ECB_01736, ECB_02787, MetaCyc_GCQD_3862_MONOMER, ECB_03077, ECB_03078, MetaCyc_GCQD_822_MONOMER, MetaCyc_GCQD_1936_MONOMER, MetaCyc_GCQD_3011_MONOMER, ECB_02468, ECB_00932, ECB_02215, MetaCyc_GCQD_1131_MONOMER, ECB_03038, MetaCyc_GCQD_3265_MONOMER, ECB_04009, MetaCyc_GCQD_4271_MONOMER, ECB_03845, MetaCyc_GCQD_4094_MONOMER, MetaCyc_GCQD_2497_MONOMER, MetaCyc_GCQD_2423_MONOMER, ECB_02517, MetaCyc_GCQD_1680_MONOMER, MetaCyc_GCQD_2734_MONOMER, ECB_01730, MetaCyc_GCQD_3306_MONOMER, MetaCyc_GCQD_3305_MONOMER, MetaCyc_GCQD_1930_MONOMER, ECB_01279, ECB_02518, MetaCyc_GCQD_1479_MONOMER, MetaCyc_GCQD_2735_MONOMER, ECB_01451, ECB_03365, MetaCyc_GCQD_1651_MONOMER, MetaCyc_GCQD_3599_MONOMER, ECB_03755, ECB_00436, ECB_01481, MetaCyc_GCQD_4004_MONOMER, MetaCyc_GCQD_622_MONOMER, MetaCyc_GCQD_1679_MONOMER, ECB_01017, MetaCyc_GCQD_1217_MONOMER, ECB_03613, ECB_00635, ECB_01118, MetaCyc_GCQD_3847_MONOMER, ECB_00278, ECB_00471, ECB_02707, ECB_03712

Subsystem: Alanine, aspartate and glutamate metabolism